A KEGG organism pathway
Organism: Helicobacter pylori 908 (Prokaryotes > Bacteria > Campylobacterota > Helicobacter)
Derived from the reference map by orthology, which does not show that the pathway is active here.

## Reactions
Acetyl-CoA <=> Acetoacetyl-CoA. 2 Acetyl-CoA <=> CoA + Acetoacetyl-CoA (R00238, EC 2.3.1.9). Catalysed by acetyl-CoA C-acetyltransferase: hp908_0708.
Acetoacetate <=> Acetoacetyl-CoA. Succinyl-CoA + Acetoacetate <=> Succinate + Acetoacetyl-CoA (R00410, EC 2.8.3.5). Catalysed by 3-oxoacid CoA-transferase subunit A: hp908_0707; 3-oxoacid CoA-transferase subunit B: hp908_0706.
Succinate <=> Fumarate. Quinone + Succinate <=> Hydroquinone + Fumarate (R02164, EC 1.3.5.1). Catalysed by succinate dehydrogenase flavoprotein subunit: hp908_0201; succinate dehydrogenase iron-sulfur subunit: hp908_0200; succinate dehydrogenase subunit C: frdC (hp908_0202).
Pyruvate => Acetyl-CoA. 2 Reduced ferredoxin + Acetyl-CoA + CO2 + 2 H+ <=> 2 Oxidized ferredoxin + Pyruvate + CoA (R01196, EC 1.2.7.1, 1.2.7.11). Catalysed by pyruvate ferredoxin oxidoreductase alpha subunit: hp908_1105; pyruvate ferredoxin oxidoreductase beta subunit: hp908_1106; pyruvate ferredoxin oxidoreductase delta subunit: hp908_1104; pyruvate ferredoxin oxidoreductase gamma subunit: hp908_1103; 2-oxoglutarate/2-oxoacid ferredoxin oxidoreductase subunit alpha: oorA (hp908_0599); 2-oxoglutarate/2-oxoacid ferredoxin oxidoreductase subunit beta: oorB (hp908_0600).

This pathway is Butanoate metabolism - Helicobacter pylori 908.
KEGG pathway hpi00650
Class: Metabolism > Carbohydrate metabolism
